D-Alanine metabolism in an organism or community that the file does not name
Subsystem of HOT1A3_DRAM_genome_annotated_KO_2023_05_03_10_00_30_gapfill_model_SEED_model (wosnat/HOT1A3-model), a genome-scale metabolic model of an organism or community that the file does not name. It holds 3 reactions and 3 genes.
The model file names no subsystems; reactions are grouped by the subsystem or pathway that their identifiers have in BiGG, VMH, KEGG or MetaCyc, so a group may be only a fragment of its pathway.

reaction | equation | compartment | EC | gene rule | PMID
rxn00283_c0: alanine racemase | L-Alanine ⇌ D-Alanine | cytosol_0 | 5.1.1.1 | ACZ81_RS02425 | -
rxn00849_c0: D-Alanine:2-oxoglutarate aminotransferase | 2-Oxoglutarate + D-Alanine ⇌ Pyruvate + D-Glutamate | cytosol_0 | 2.6.1.21 | ACZ81_RS11185 | -
rxn00851_c0: D-AlanineD-Alanine ligase (ADP-forming) | ATP + 2 D-Alanine → ADP + Phosphate + H+ + Ala-Ala | cytosol_0 | 6.3.2.4 | ACZ81_RS14755 | -

Genes: ACZ81_RS11185, ACZ81_RS02425, ACZ81_RS14755